Organism: Bos taurus
Category: Metabolic
Propagated by homology from PW043435

Summary:
A triglyceride (TG, triacylglycerol, TAG, or triacylglyceride) is an ester derived from glycerol and three fatty acids. Triglycerides are the main constituents of body fat in humans and other animals, as well as vegetable fat. They are also present in the blood to enable the bidirectional transference of adipose fat and blood glucose from the liver, and are a major component of human skin oils (Wikipedia). De novo biosynthesis of triglycerides is also known as the phosphatidic acid pathway, and it is mainly associated with the liver and adipose tissue. All membrane-localized enzymes are coloured dark green in the image. First, dihydroxyacetone phosphate (or glycerone phosphate) from glycolysis is used by the cytosolic enzyme glycerol-3-phosphate dehydrogenase [NAD(+)] to synthesize sn-glycerol 3-phosphate. Second, the mitochondrial outer membrane enzyme glycerol-3-phosphate acyltransferase esterifies an acyl-group to the sn-1 position of sn-glycerol 3-phosphate to form 1-acyl-sn-glycerol 3-phosphate (lysophosphatidic acid or LPA). The next three steps are localized to the endoplasmic reticulum membrane. The enzyme 1-acyl-sn-glycerol-3-phosphate acyltransferase converts LPA into phosphatidic acid (1,2-diacyl-sn-glycerol 3-phosphate) by esterifying an acyl-group to the sn-2 position of the glycerol backbone. Next, magnesium-dependent phosphatidate phosphatase catalyzes the conversion of phosphatidic acid into diacylglycerol. Last, the enzyme diacylglycerol O-acyltransferase synthesizes triacylglycerol from diacylglycerol and a fatty acyl-CoA.

Steps:
1. NADH + Dihydroxyacetone phosphate + Hydrogen Ion => NAD + Glycerol 3-phosphate; enzyme: Glycerol-3-phosphate dehydrogenase [NAD(+)], cytoplasmic (GPD1)
2. Isotetracosanoyl-CoA + Glycerol 3-phosphate => Coenzyme A + LPA(i-24:0/0:0); enzyme: Dihydroxyacetone phosphate acyltransferase (GNPAT)
3. Transport: LPA(i-24:0/0:0) [Mitochondrial Outer Membrane] => LPA(i-24:0/0:0) [Endoplasmic Reticulum Membrane]
4. Tridecanoyl-CoA + LPA(i-24:0/0:0) => Coenzyme A + PA(i-24:0/13:0); enzyme: 1-acyl-sn-glycerol-3-phosphate acyltransferase alpha (AGPAT1)
5. Water + PA(i-24:0/13:0) => Phosphate + DG(i-24:0/13:0/0:0); enzyme: Lipin 1 (LPIN1)
6. Isoheptadecanoyl-CoA + DG(i-24:0/13:0/0:0) => TG(i-24:0/13:0/i-17:0) + Coenzyme A; enzyme: Diacylglycerol O-acyltransferase 1 (DGAT1)

Linked pathways:
Glycolysis via Dihydroxyacetone phosphate

Proteins:
Glycerol-3-phosphate dehydrogenase [NAD(+)], cytoplasmic (GPD1, Q5EA88); Dihydroxyacetone phosphate acyltransferase (GNPAT, A4IF87); Lipin 1 (LPIN1, E1BPE8); Diacylglycerol O-acyltransferase 1 (DGAT1, Q8MK44); 1-acyl-sn-glycerol-3-phosphate acyltransferase alpha (AGPAT1, Q95JH2)

Metabolites:
Coenzyme A; DG(i-24:0/13:0/0:0); Dihydroxyacetone phosphate; Glycerol 3-phosphate; Hydrogen Ion; Isoheptadecanoyl-CoA; Isotetracosanoyl-CoA; LPA(i-24:0/0:0); NAD; NADH; PA(i-24:0/13:0); Phosphate; TG(i-24:0/13:0/i-17:0); Tridecanoyl-CoA; Water

References:
PMID 8944226

Pathway: De Novo Triacylglycerol Biosynthesis TG(i-24:0/13:0/i-17:0) (SMP0111707, PW112750)